Results_151006_Anaerobic_0.25_iMM904_NADcorrected_1127_FTHFLm_Rintala_Anaerobic_g_m_n_c (tlawrence3/Tasmanian-Devil), a genome-scale metabolic model of Saccharomyces cerevisiae S288C: subsystems with one or two reactions
The model file names no subsystems; reactions are grouped by the subsystem or pathway that their identifiers have in BiGG, VMH, KEGG or MetaCyc, so a group may be only a fragment of its pathway.

- 2_Hydroxybutyrate <=> 2_Oxobutanoate in the cytosol. 2 HydroxybutyrateNAD oxidoreductase (EC 1.1.1.27), no gene assigned.
Subsystem: Propanoate metabolism

- 3 Hexaprenyl 4 hydroxy 5 methoxybenzoate => 2 Hexaprenyl 6 methoxyphenol + CO2 in the mitochondrion. 3 Hexaprenyl 4 hydroxy 5 methoxybenzoate decarboxylase  mitochondrial (EC 4.1.1), no gene assigned.
- 3 Hexaprenyl 4 hydroxybenzoate => 3 Hexaprenyl 4 5 dihydroxybenzoate in the cytosol. 3 Hexaprenyl 4 5 dihydroxybenzoate hydroxylase  mitochondrial, no gene assigned.
Subsystem: Quinone Biosynthesis

- 4_Aminobenzoate [cytosol] <=> 4_Aminobenzoate [extracellular space]. 4 Aminobenzoate mitochondrial transport via diffusion, no gene assigned.
Subsystem: Transport of unknown mechanism

- 5 Amino 4 oxopentanoate [cytosol] <=> 5 Amino 4 oxopentanoate [mitochondrion]. 5 Aminolevulinate mitochondrial transport, no gene assigned.
- Protoporphyrinogen_IX [cytosol] <=> Protoporphyrinogen_IX [mitochondrion]. Protoporphyrinogen IX mitochondrial transport, no gene assigned.
Subsystem: Heme Biosynthesis

- 4_Acetamidobutanoate => 4_Aminobutanoate + Acetate in the cytosol. 4 acetamidobutyrate deacetylase (EC 3.5.1.63), no gene assigned.
Subsystem: Other Amino Acid Metabolism

- 2_Oxoadipate + L_Glutamate <=> L 2 Aminoadipate + 2_Oxoglutarate in the cytosol. 2 aminoadipate transaminase (EC 2.6.1.39), no gene assigned.
Subsystem: Lysine metabolism

- 5 amino 1 5 phospho D ribosyl imidazole + CO2 <=> 5 amino 1 5 phospho D ribosyl imidazole 4 carboxylate in the cytosol. Phosphoribosylaminoimidazole carboxylase (EC 4.1.1.21), encoded by ADE2.
Subsystem: IMP Biosynthesis

- L_Asparagine => L_Aspartate in the extracellular space. L asparaginase  extracellular (EC 3.5.1.1, 3.5.1.38, 3.5.5.4), encoded by ASP3-4 or ASP3-3 or ASP3-2 or ASP3-1.
Subsystem: Asparagine metabolism

- L_Aspartate => 4 Phospho L aspartate in the cytosol. R_ASPKi, encoded by HOM3.
- L_Threonine => Acetaldehyde + Glycine in the cytosol. R_THRAi, encoded by GLY1.
Subsystem: Glycine, serine, alanine, and threonine metabolism

- Ergosta 5 7 22 24 28 tetraen 3beta ol => Ergosterol in the endoplasmic reticulum. C s24 sterol reductase  endoplamic reticular (EC 1.3.1.71), encoded by ERG4.
Subsystem: Steroid biosynthesis

- O_Acetylcarnitine + Coenzyme_A <=> Acetyl_CoA + L_Carnitine in the mitochondrion. Carnitine O aceyltransferase  mitochondrial (EC 2.3.1.7), encoded by CAT2.
Subsystem: Fatty Acid Metabolism

- Acetyl_CoA + L_Carnitine <=> O_Acetylcarnitine + Coenzyme_A in the cytosol. Carnitine O acetyltransferase (EC 2.3.1.7), encoded by YAT1 or YAT2.
Subsystem: Carnitine shuttle

- Octadecenoyl CoA n C181CoA => Octadecynoyl CoA n C182CoA in the cytosol. Oleoyl CoA desaturase  n C181CoA   n C182CoA, no gene assigned.
Subsystem: Fatty acid biosynthesis

- Dihydroxyacetone_phosphate => Glycerol 3 phosphate in the cytosol. Glycerol 3 phosphate dehydrogenase  NAD (EC 1.1.1.8, 1.1.1.94), encoded by GPD1.
Subsystem: Glycerophospholipid metabolism

- Glycerol 3 phosphate => Dihydroxyacetone_phosphate in the mitochondrion. Glycerol 3 phosphate dehydrogenase  FAD   mitochondrial (EC 1.1.5.3, 1.1.99.5), encoded by GUT2.
Subsystem: Glycerolipid metabolism

- L Glutamate 5 semialdehyde <=> 1 Pyrroline 5 carboxylate in the mitochondrion. L glutamate 5 semialdehyde dehydratase  reversible  mitochondrial, no gene assigned.
Subsystem: Proline Metabolism

- D Glucose 1 phosphate + UMP <=> UDPglucose in the cytosol. R_GALU, encoded by UGP1 or YHL012W.
Subsystem: Galactose metabolism

- 10_Formyltetrahydrofolate + N1 5 Phospho D ribosyl glycinamide => N2 Formyl N1 5 phospho D ribosyl glycinamide + 5 6 7 8 Tetrahydrofolate in the cytosol. R_GARFTi, encoded by ADE8.
- 5 amino 1 5 phospho D ribosyl imidazole 4 carboxylate + L_Aspartate <=> S 2 5 Amino 1 5 phospho D ribosyl imidazole 4 carboxamidosuccinate in the cytosol. R_PRASCS, encoded by ADE1.
Subsystem: Purine synthesis

- Geranylgeranyl_diphosphate + Isopentenyl_diphosphate => all trans Pentaprenyl diphosphate in the cytosol. Geranylgeranyltranstransferase (EC 2.5.1.81), no gene assigned.
Subsystem: Terpenoid backbone biosynthesis

- L_Serine + 5 6 7 8 Tetrahydrofolate <=> Glycine + 5 10 Methylenetetrahydrofolate in the mitochondrion. Glycine hydroxymethyltransferase  reversible  mitochondrial (EC 2.1.2.1), encoded by SHM1.
Subsystem: Glycine, serine and threonine metabolism

- D_Glucose => beta D glucose 6 phosphate in the cytosol. Glucokinase (EC 2.7.1.2), encoded by GLK1.
Subsystem: GlycolysisGluconeogenesis

- 2 Reduced_glutathione <=> Oxidized_glutathione in the cytosol. R_GTHP, encoded by GRX2 or GRX1 or GPX2 or HYR1 or GPX1.
Subsystem: Glutathione metabolism

- CO2 <=> Bicarbonate in the cytosol. HCO3 equilibration reaction (EC 4.2.1.1), no gene assigned.
Subsystem: Butanoate metabolism

- CO2 <=> Bicarbonate in the nucleus. HCO3 equilibrium reaction  nuclear (EC 4.2.1.1), no gene assigned.
Subsystem: --

- Dihydroxyacetone_phosphate => Methylglyoxal in the cytosol. Methylglyoxal synthase (EC 4.2.3.3), no gene assigned.
Subsystem: Methylglyoxal Metabolism

- NADP+ => NAD+ in the mitochondrion. NADP phosphatase (EC 3.1.3.-, 3.1.3.1, 3.1.3.2), no gene assigned.
Subsystem: NAD Biosynthesis

- IDP <=> ITP in the cytosol. Nucleoside diphosphate kinase  ATPIDP (EC 2.7.4.6), encoded by YNK1.
Subsystem: Purine metabolism

- Phosphatidate yeast specific => diacylglycerol pyrophosphate yeast specific in the cytosol. Phosphatidate kinase  yeast specific, no gene assigned.
Subsystem: Phospholipid Biosynthesis

- Bicarbonate + Pyruvate => Oxaloacetate in the cytosol. Pyruvate carboxylase (EC 6.4.1.1), encoded by PYC1 or PYC2.
Subsystem: TCA cycle

- Oxaloacetate => CO2 + Phosphoenolpyruvate in the cytosol. Phosphoenolpyruvate carboxykinase (EC 4.1.1.49), encoded by PCK1.
Subsystem: Anaplerotic Reactions

- alpha D Ribose 5 phosphate <=> 5 Phospho alpha D ribose 1 diphosphate in the cytosol. Phosphoribosylpyrophosphate synthetase (EC 2.7.6.1), encoded by PRS2 or PRS5 or PRS4 or PRS3 or PRS1.
Subsystem: Histidine metabolism

- Pyruvate [cytosol] <=> Pyruvate [peroxisome]. Pyruvate peroxisomal transport via proton symport, no gene assigned.
Subsystem: D-Alanine metabolism

- 2 Amino 3 carboxymuconate semialdehyde => Quinolinate in the cytosol. Quinolinate Synthase  Eukaryotic, no gene assigned.
- 2_Oxoglutarate + L_Tryptophan <=> L_Glutamate + Indolepyruvate in the cytosol. Tryptophan transaminase (EC 2.6.1.27), encoded by ARO8 or ARO9.
Subsystem: Tryptophan metabolism

- AMP => Adenosine 5 phosphosulfate in the cytosol. Sulfate adenylyltransferase (EC 2.7.7.4), encoded by MET3.
Subsystem: Nucleotides

- D_Glucose => D_Sorbitol in the cytosol. D sorbitol reductase (EC 1.1.1.19, 1.1.1.2, 1.1.1.21), encoded by GRE3.
- D_Sorbitol => D_Fructose in the cytosol. D sorbitol dehydrogenase  D fructose producing (EC 1.1.1.14, 1.1.1.15), encoded by SOR1.
Subsystem: Fructose and mannose metabolism

- Acetyl_CoA + L_Serine => O Acetyl L serine + Coenzyme_A in the cytosol. R_SERATi, no gene assigned.
Subsystem: Methionine and cysteine metabolism